Cardiolipin Biosynthesis CL(i-14:0/i-13:0/a-25:0/a-13:0)[rac] (SMP0386270)

Organism: Homo sapiens
Category: Metabolite Pathway / Metabolic

Summary:
Cardiolipin (CL) is an important component of the inner mitochondrial membrane where it constitutes about 20% of the total lipid composition. It is essential for the optimal function of numerous enzymes that are involved in mitochondrial energy metabolism (Wikipedia). Cardiolipin biosynthesis occurs mainly in the mitochondria, but there also exists an alternative synthesis route for CDP-diacylglycerol that takes place in the endoplasmic reticulum. This second route may supplement this pathway. All membrane-localized enzymes are coloured dark green in the image. First, dihydroxyacetone phosphate (or glycerone phosphate) from glycolysis is used by the cytosolic enzyme glycerol-3-phosphate dehydrogenase [NAD(+)] to synthesize sn-glycerol 3-phosphate. Second, the mitochondrial outer membrane enzyme glycerol-3-phosphate acyltransferase esterifies an acyl-group to the sn-1 position of sn-glycerol 3-phosphate to form 1-acyl-sn-glycerol 3-phosphate (lysophosphatidic acid or LPA). Third, the enzyme 1-acyl-sn-glycerol-3-phosphate acyltransferase converts LPA into phosphatidic acid (PA or 1,2-diacyl-sn-glycerol 3-phosphate) by esterifying an acyl-group to the sn-2 position of the glycerol backbone. PA is then transferred to the inner mitochondrial membrane to continue cardiolipin synthesis. Fourth, magnesium-dependent phosphatidate cytidylyltransferase catalyzes the conversion of PA into CDP-diacylglycerol. Fifth, CDP-diacylglycerol--glycerol-3-phosphate 3-phosphatidyltransferase synthesizes phosphatidylglycerophosphate (PGP). Sixth, phosphatidylglycerophosphatase and protein-tyrosine phosphatase dephosphorylates PGP to form phosphatidylglycerol (PG). Last, cardiolipin synthase catalyzes the synthesis of cardiolipin by transferring a phosphatidyl group from a second CDP-diacylglycerol to PG. It requires a divalent metal cation cofactor.

Proteins:
Glycerol-3-phosphate dehydrogenase [NAD(+)], cytoplasmic (GPD1, P21695); 1-Acyl-sn-glycerol-3-phosphate acyltransferase epsilon (AGPAT5, Q9NUQ2); Phosphatidate cytidylyltransferase 2 (CDS2, O95674); CDP-diacylglycerol--glycerol-3-phosphate 3-phosphatidyltransferase, mitochondrial (PGS1, Q32NB8); Phosphatidylglycerophosphatase and protein-tyrosine phosphatase 1 (PTPMT1, Q8WUK0); Cardiolipin synthase (CRLS1, Q9UJA2); Glycerol-3-phosphate acyltransferase

Genes in the diagram:
GPAM

Metabolites:
CDP-DG(a-25:0/a-13:0); CDP-DG(i-14:0/i-13:0); Coenzyme A; Cytidine monophosphate; Cytidine triphosphate; Dihydroxyacetone phosphate; Glycerol 3-phosphate; Hydrogen Ion; Isotetradecanoyl-CoA; Isotridecanoyl-CoA; LysoPA(i-14:0/0:0); NAD; NADH; PA(i-14:0/i-13:0); PG(16:0/16:0); PGP(i-14:0/i-13:0); Phosphate; Pyrophosphate; Water

Reactions among these elements:
1. Dihydroxyacetone phosphate + NADH => Glycerol 3-phosphate + NAD; enzyme: Glycerol-3-phosphate dehydrogenase [NAD(+)], cytoplasmic (GPD1)
2. Isotetradecanoyl-CoA + Glycerol 3-phosphate => Coenzyme A + LysoPA(i-14:0/0:0); enzyme: Glycerol-3-phosphate acyltransferase (GPAM)
3. LysoPA(i-14:0/0:0) + Isotridecanoyl-CoA => PA(i-14:0/i-13:0) + Coenzyme A; enzyme: 1-Acyl-sn-glycerol-3-phosphate acyltransferase epsilon (AGPAT5)
4. Cytidine triphosphate + PA(i-14:0/i-13:0) => Pyrophosphate + CDP-DG(i-14:0/i-13:0); enzyme: Phosphatidate cytidylyltransferase 2 (CDS2)
5. CDP-DG(i-14:0/i-13:0) + Glycerol 3-phosphate => PGP(i-14:0/i-13:0) + Cytidine monophosphate; enzyme: CDP-diacylglycerol--glycerol-3-phosphate 3-phosphatidyltransferase, mitochondrial (PGS1)

References:
PMID 16678169, PMID 21173190, PMID 22409430, PMID 18238778, PMID 16460752, PMID 24549054, PMID 7772607, PMID 14702039, PMID 17974005